One subsystem of AGORA2 Aeromonas hydrophila ML09 119, a genome-scale metabolic model of Aeromonas hydrophila ML09 119, version 2.01: 4 reactions and 5 genes.

1. biuret amidohydrolase
   Biuret + Water ⇌ Allophanate + Ammonium  (cytosol)
   Genes: AHML_RS01320 or WP_011704266.1 or WP_016350619.1 or AHML_RS11105

2. Biuret amidohydrolase
   Biuret + Water + proton ⇌ Carbon dioxide + Ammonium + Urea  (cytosol)
   Genes: WP_016350619.1 or AHML_RS11105 or AHML_RS01320 or WP_011704266.1

3. 4-(Ethylamino)-2-hydroxy-6-(isopropylamino)-1,3,5-triazine ethylaminohydrolase
   Water + proton + Hydroxyatrazine ⇌ Ethylamine + N-Isopropylammelide  (cytosol)
   Genes: AHML_RS01945

4. 4-(Ethylamino)-2-hydroxy-6-(isopropylamino)-1,3,5-triazine ethylaminohydrolase
   2-Chloro-4-hydroxy-6-amino-1,3,5-triazine + Water ⇌ Hydrochloric Acid + Ammelide  (cytosol)
   Genes: AHML_RS01945

Genes: AHML_RS01320, WP_011704266.1, WP_016350619.1, AHML_RS11105, AHML_RS01945

Subsystem: Atrazine degradation